One subsystem of model_rs_dm (Subasree514/Flux_Simulations), a genome-scale metabolic model of an organism or community that the file does not name: 5 reactions.

reaction | equation | compartment | EC | gene rule | PMID
ACETOLACTSYN-RXN:Acetolactate synthase | H+ + 2 Pyruvate => 2-ACETO-LACTATE + CARBON-DIOXIDE | plastid | 2.2.1.6 | - | -
ACETOLACTREDUCTOISOM-RXN:Ketol-acid reductoisomerase | 2-ACETO-LACTATE + NADPH + H+ => DIOH_ISOVALERATE + NADP | plastid | 1.1.1.86 | - | -
DIHYDROXYISOVALDEHYDRAT-RXN:Dihydroxy-acid dehydratase | DIOH_ISOVALERATE => 2-KETO-ISOVALERATE + H2O | plastid | 4.2.1.9 | - | -
BRANCHED-CHAINAMINOTRANSFERVAL-RXN:Branched-chain amino acid aminotransferase | 2-KETOGLUTARATE + L-Valine <=> 2-KETO-ISOVALERATE + L-Glutamate | plastid | 2.6.1.42 | - | -
BRANCHED-CHAINAMINOTRANSFERVAL-RXN:Branched-chain amino acid aminotransferase | 2-KETOGLUTARATE + L-Valine <=> 2-KETO-ISOVALERATE + L-Glutamate | mitochondrion | 2.6.1.42 | - | -

Subsystem: L-valine Biosynthesis